A KEGG organism pathway
Organism: Ochrobactrum sp. EEELCW01 (Prokaryotes > Bacteria > Alphaproteobacteria > Ochrobactrum)
Projected from a reference pathway through KEGG orthologs, so not all of it need apply to this organism.
Only part of this genome's gene assignments is listed here.

Reactions
(R)-2-Methylmalate <=> 2-Methylmaleate. (R)-2-Methylmalate <=> 2-Methylmaleate + H2O (R03896, EC 4.2.1.35). Catalysed by 3-isopropylmalate/(R)-2-methylmalate dehydratase small subunit: leuD (GTN27_18895).
2-Methylmaleate <=> D-erythro-3-Methylmalate. 2-Methylmaleate + H2O <=> D-erythro-3-Methylmalate (R03898, EC 4.2.1.35). Catalysed by 3-isopropylmalate/(R)-2-methylmalate dehydratase small subunit: leuD.
D-erythro-3-Methylmalate <=> 2-Oxobutanoate. 2-Oxobutanoate + CO2 + NADH + H+ <=> D-erythro-3-Methylmalate + NAD+ (R00994, EC 1.1.1.85). Catalysed by 3-isopropylmalate dehydrogenase: leuB (GTN27_18940).
Pyruvate => (S)-2-Acetolactate. (S)-2-Acetolactate + CO2 <=> 2 Pyruvate (R00226, EC 2.2.1.6). Catalysed by acetolactate synthase I/III small subunit: ilvN (GTN27_07715).
Itaconate <=> Itaconyl-CoA. ATP + Itaconate + CoA <=> ADP + Orthophosphate + Itaconyl-CoA (R02404, EC 6.2.1.5). Catalysed by succinyl-CoA synthetase alpha subunit: sucD (GTN27_11655); succinyl-CoA synthetase beta subunit: sucC (GTN27_11660).

The pathway described above: C5-Branched dibasic acid metabolism - Ochrobactrum sp. EEELCW01
KEGG pathway ocl00660
Class: Metabolism > Carbohydrate metabolism
